One subsystem of 790_or_mb1_mdr_rdr_dp_mb2_lib_bz_fix (JorgeAEP/JorgeEspejel_MasterThesis), a genome-scale metabolic model of an organism or community that the file does not name: 7 reactions and 10 genes.
The model file names no subsystems; reactions are grouped by the subsystem or pathway that their identifiers have in BiGG, VMH, KEGG or MetaCyc, so a group may be only a fragment of its pathway.

- Isocitrate => Glyoxylate + Succinate in the cytosol. Isocitrate lyase (EC 4.1.3.1), encoded by COMOFD_03378.
- Acetyl-CoA + Glyoxylate + H2O => CoA + H+ + L-Malate in the cytosol. Malate synthase (EC 2.3.3.9), encoded by COMOFD_05045.
- L-Malate + NADP+ => CO2 + NADPH + Pyruvate in the cytosol. Malic enzyme (NADP) (EC 1.1.1.40), encoded by COMOFD_06084.
- H2O + Diphosphate => H+ + 2 Phosphate in the cytosol. Inorganic diphosphatase (EC 3.6.1.1), encoded by COMOFD_00524 or COMOFD_03313 or COMOFD_03528 or COMOFD_04850 or COMOFD_05315.
- H2O + Inorganic triphosphate => H+ + Phosphate + Diphosphate in the cytosol. Inorganic triphosphatase (EC 3.6.1.25), encoded by COMOFD_03313 or COMOFD_03528 or COMOFD_05315.
- CO2 + H2O + Phosphoenolpyruvate => H+ + Oxaloacetate + Phosphate in the cytosol. Phosphoenolpyruvate carboxylase (EC 4.1.1.31), encoded by COMOFD_00461.
- ATP + Oxaloacetate => ADP + CO2 + Phosphoenolpyruvate in the cytosol. Phosphoenolpyruvate carboxykinase (EC 4.1.1.49), encoded by COMOFD_05879.

Genes: COMOFD_03378, COMOFD_05045, COMOFD_06084, COMOFD_00524, COMOFD_03313, COMOFD_03528, COMOFD_04850, COMOFD_05315, COMOFD_00461, COMOFD_05879

Subsystem: Anaplerotic Reactions